One subsystem of Path2Models BMID000000141948, a genome-scale metabolic model of Methylovorus sp. (strain SIP3-4): 8 reactions and 6 genes.
The model assigns no subsystems; reactions are grouped by the KEGG pathway of their KEGG reaction, so a group may be only a fragment of its pathway. Arrows are two-way because the pipeline did not curate directions.

1. L-tyrosine:2-oxoglutarate aminotransferase, EC 2.6.1.1, 2.6.1.5, 2.6.1.57, 2.6.1.9
   2-oxoglutarate + L-tyrosine zwitterion ⇌ 3-(4-hydroxyphenyl)pyruvate + L-glutamate  (intracellular)
   Genes: Msip34_1261 or Msip34_0267 or Msip34_1531

2. L-Tyrosine:oxygen oxidoreductase (deaminating), EC 1.4.3.2
   H(+) + H2O + dioxygen + L-tyrosine zwitterion ⇌ H(+) + NH4(+) + 3-(4-hydroxyphenyl)pyruvate + hydrogen peroxide  (intracellular)
   Genes: Msip34_0267 or Msip34_1261 or Msip34_1531

3. L-tyrosine:pyruvate aminotransferase, EC 2.6.1.58
   pyruvate + L-tyrosine zwitterion ⇌ 3-(4-hydroxyphenyl)pyruvate + L-alanine zwitterion  (intracellular)
   Genes: Msip34_0267 or Msip34_1261 or Msip34_1531

4. 3,4-Dihydroxymandelaldehyde:NAD+ oxidoreductase, EC 1.2.1.3, 1.2.1.5
   H(+) + H(+) + NADH(2-) + 3,4-dihydroxymandelate ⇌ 3,4-dihydroxymandelaldehyde + H2O + NAD(+)  (intracellular)
   Genes: MetaCyc_GHXQ_1350_MONOMER or MetaCyc_GHXQ_1207_MONOMER

5. 3,4-dihydroxyphenylethyleneglycol:NAD+ oxidoreductase, EC 1.1.1.1
   3,4-dihydroxyphenylethyleneglycol + NAD(+) ⇌ H(+) + NADH(2-) + 3,4-dihydroxymandelaldehyde  (intracellular)
   Genes: MetaCyc_GHXQ_761_MONOMER

6. 3,4-Dihydroxyphenylacetaldehyde:NAD+ oxidoreductase, EC 1.2.1.29, 1.2.1.3, 1.2.1.5
   2 H(+) + NADH(2-) + (3,4-dihydroxyphenyl)acetate ⇌ 3,4-dihydroxyphenylacetaldehyde + H2O + NAD(+)  (intracellular)
   Genes: MetaCyc_GHXQ_1350_MONOMER or MetaCyc_GHXQ_1207_MONOMER

7. 3-Methoxy-4-hydroxyphenylglycolaldehyde:NAD+ oxidoreductase, EC 1.2.1.3, 1.2.1.5
   2 H(+) + NADH(2-) + vanillylmandelate ⇌ 3-methoxy-4-hydroxyphenylglycolaldehyde + H2O + NAD(+)  (intracellular)
   Genes: MetaCyc_GHXQ_1350_MONOMER or MetaCyc_GHXQ_1207_MONOMER

8. 4-Hydroxyphenylethanol:NAD+ oxidoreductase, EC 1.1.1.1, 1.1.1.90
   H(+) + NADH(2-) + (4-hydroxyphenyl)acetaldehyde ⇌ 2-(4-hydroxyphenyl)ethanol + NAD(+)  (intracellular)
   Genes: MetaCyc_GHXQ_761_MONOMER

Subsystem: Tyrosine metabolism